Fructose and mannose metabolism - Wolbachia endosymbiont of Dipetalonema caudispina
KEGG pathway weu00051
Organism: Wolbachia endosymbiont of Dipetalonema caudispina (Prokaryotes > Bacteria > Alphaproteobacteria > Wolbachia)
Projected from a reference pathway through KEGG orthologs, so not all of it need apply to this organism.
Class: Metabolism > Carbohydrate metabolism

[Reactions]
D-Mannose 6-phosphate <=> D-Mannose 1-phosphate (R01818, EC 5.4.2.8). Catalysed by phosphomannomutase: GOY14_02255.
D-Fructose 1,6-bisphosphate => D-Fructose 6-phosphate. D-Fructose 1,6-bisphosphate + H2O <=> D-Fructose 6-phosphate + Orthophosphate (R00762, EC 3.1.3.11). Catalysed by fructose-1,6-bisphosphatase II: glpX (GOY14_01695).
D-Fructose 1,6-bisphosphate <=> D-Glyceraldehyde 3-phosphate. D-Fructose 1,6-bisphosphate <=> Glycerone phosphate + D-Glyceraldehyde 3-phosphate (R01068, EC 4.1.2.13). Catalysed by fructose-bisphosphate aldolase, class I: GOY14_00205.
D-Glyceraldehyde 3-phosphate <=> Glycerone phosphate (R01015, EC 5.3.1.1). Catalysed by triosephosphate isomerase (TIM): GOY14_00195.
D-Fructose 1-phosphate <=> Glycerone phosphate + D-Glyceraldehyde (R02568, EC 4.1.2.13). Catalysed by fructose-bisphosphate aldolase, class I: GOY14_00205.
